Insect hormone biosynthesis in Escherichia coli O7:K1 (strain IAI39 / ExPEC)
Subsystem of Path2Models BMID000000140412, a genome-scale metabolic model of Escherichia coli O7:K1 (strain IAI39 / ExPEC). It holds 1 reaction.
The model assigns no subsystems; reactions are grouped by the KEGG pathway of their KEGG reaction, so a group may be only a fragment of its pathway. Arrows are two-way because the pipeline did not curate directions.

1. 2-trans,6-trans-farnesol:NADP+ 1-oxidoreductase, EC 1.1.1.216
   H(+) + (2E,6E)-farnesal + NADPH <-> (2E,6E)-farnesol + NADP(+)  (intracellular)